One subsystem of blankName (saracardoso/Metabolic_Models), a genome-scale metabolic model of Homo sapiens: 59 reactions and 13 genes.

1. MAR03107, EC 1.3.8.7, 1.3.8.8, 1.3.8.9, 1.3.99.-
   docosanoyl-CoA + FAD => (2E)-docosenoyl-CoA + FADH2  (mitochondria)
   Genes: ACADVL or ACADL or ACADM or ACAD9

2. MAR03108, EC 4.2.1.17
   (2E)-docosenoyl-CoA + H2O => 3-hydroxydocosanoyl-CoA  (mitochondria)
   Genes: HADHA and EHHADH and ECHS1

3. MAR03109, EC 1.1.1.35, 1.1.1.211
   3-hydroxydocosanoyl-CoA + NAD+ => 3-oxodocosanoyl-CoA + H+ + NADH  (mitochondria)
   Genes: HSD17B10 and HADHA and HADH

4. MAR03110, EC 2.3.1.16, 1.1.1.211
   3-oxodocosanoyl-CoA + CoA => acetyl-CoA + eicosanoyl-CoA  (mitochondria)
   Genes: HADHA and HADHB and ACAA2

5. MAR03111, EC 1.3.8.7, 1.3.8.8, 1.3.8.9, 1.3.99.-
   eicosanoyl-CoA + FAD => (2E)-eicosenoyl-CoA + FADH2  (mitochondria)
   Genes: ACADVL or ACADL or ACADM or ACAD9

6. MAR03112, EC 4.2.1.17
   (2E)-eicosenoyl-CoA + H2O => 3-hydroxyeicosanoyl-CoA  (mitochondria)
   Genes: HADHA and EHHADH and ECHS1

7. MAR03113, EC 1.1.1.35, 1.1.1.211
   3-hydroxyeicosanoyl-CoA + NAD+ => 3-oxoeicosanoyl-CoA + H+ + NADH  (mitochondria)
   Genes: HSD17B10 and HADHA and HADH

8. MAR03114, EC 2.3.1.16, 1.1.1.211
   3-oxoeicosanoyl-CoA + CoA => acetyl-CoA + stearoyl-CoA  (mitochondria)
   Genes: HADHA and HADHB and ACAA2

9. MAR03115, EC 1.3.8.7, 1.3.8.8, 1.3.8.9, 1.3.99.-
   FAD + stearoyl-CoA => (2E)-octadecenoyl-CoA + FADH2  (mitochondria)
   Genes: ACADVL or ACADL or ACADM or ACAD9

10. MAR03116, EC 4.2.1.17
   (2E)-octadecenoyl-CoA + H2O => 3-hydroxyoctadecanoyl-CoA  (mitochondria)
   Genes: HADHA and EHHADH and ECHS1

11. MAR03117, EC 1.1.1.35, 1.1.1.211
   3-hydroxyoctadecanoyl-CoA + NAD+ => 3-oxooctadecanoyl-CoA + H+ + NADH  (mitochondria)
   Genes: HSD17B10 and HADHA and HADH

12. MAR03118, EC 2.3.1.16, 1.1.1.211
   3-oxooctadecanoyl-CoA + CoA => acetyl-CoA + palmitoyl-CoA  (mitochondria)
   Genes: HADHA and HADHB and ACAA2

13. MAR03121, EC 1.3.8.7, 1.3.8.8, 1.3.8.9, 1.3.99.-
   FAD + palmitoyl-CoA => (2E)-hexadecenoyl-CoA + FADH2  (mitochondria)
   Genes: ACADVL or ACADL or ACADM or ACAD9
   Evidence: PMID 13295225, 1540149 Closed in the default model.

14. MAR03122, EC 4.2.1.17
   (2E)-hexadecenoyl-CoA + H2O => (S)-3-hydroxyhexadecanoyl-CoA  (mitochondria)
   Genes: HADHA and EHHADH and ECHS1
   Evidence: PMID 8012501, 8188243, 1550553

15. MAR03123, EC 1.1.1.35, 1.1.1.211
   (S)-3-hydroxyhexadecanoyl-CoA + NAD+ => 3-oxopalmitoyl-CoA + H+ + NADH  (mitochondria)
   Genes: HSD17B10 and HADHA and HADH
   Evidence: PMID 10231530, 10329704, 1550553, 1651711, 7150615, 8188243, 8687463, 9553139

16. MAR03125, EC 2.3.1.16, 1.1.1.211
   3-oxopalmitoyl-CoA + CoA => acetyl-CoA + myristoyl-CoA  (mitochondria)
   Genes: HADHA and HADHB and ACAA2
   Evidence: PMID 10706581, 1121274, 1679347, 3194209, 6378901, 8241273

17. MAR03128, EC 1.3.8.7, 1.3.8.8, 1.3.8.9, 1.3.99.-
   FAD + myristoyl-CoA => (2E)-tetradecenoyl-CoA + FADH2  (mitochondria)
   Genes: ACADVL or ACADL or ACADM or ACAD9
   Evidence: PMID 13295225, 1540149 Closed in the default model.

18. MAR03129, EC 4.2.1.17
   (2E)-tetradecenoyl-CoA + H2O => (S)-3-hydroxytetradecanoyl-CoA  (mitochondria)
   Genes: HADHA and EHHADH and ECHS1
   Evidence: PMID 8012501, 8188243, 1550553

19. MAR03130, EC 1.1.1.35, 1.1.1.211
   (S)-3-hydroxytetradecanoyl-CoA + NAD+ => 3-oxotetradecanoyl-CoA + H+ + NADH  (mitochondria)
   Genes: HSD17B10 and HADHA and HADH
   Evidence: PMID 10231530, 10329704, 1550553, 1651711, 7150615, 8188243, 8687463, 9553139, 1550553

20. MAR03132, EC 2.3.1.16, 1.1.1.211
   3-oxotetradecanoyl-CoA + CoA => acetyl-CoA + lauroyl-CoA  (mitochondria)
   Genes: HADHA and HADHB and ACAA2
   Evidence: PMID 1121274, 1679347, 3194209, 6378901, 8241273, 1550553

21. MAR03135, EC 1.3.8.7, 1.3.8.8, 1.3.8.9, 1.3.99.-
   FAD + lauroyl-CoA => (2E)-dodecenoyl-CoA + FADH2  (mitochondria)
   Genes: ACADVL or ACADL or ACADM or ACAD9
   Evidence: PMID 13295225, 1540149 Closed in the default model.

22. MAR03136, EC 4.2.1.17
   (2E)-dodecenoyl-CoA + H2O => (S)-3-hydroxydodecanoyl-CoA  (mitochondria)
   Genes: HADHA and EHHADH and ECHS1
   Evidence: PMID 8012501, 8188243, 13295248

23. MAR03137, EC 1.1.1.35, 1.1.1.211
   (S)-3-hydroxydodecanoyl-CoA + NAD+ => 3-oxododecanoyl-CoA + H+ + NADH  (mitochondria)
   Genes: HSD17B10 and HADHA and HADH
   Evidence: PMID 10231530, 10329704, 1550553, 1651711, 7150615, 8188243, 8687463, 9553139, 8687463

24. MAR03139, EC 2.3.1.16, 1.1.1.211
   3-oxododecanoyl-CoA + CoA => acetyl-CoA + decanoyl-CoA  (mitochondria)
   Genes: HADHA and HADHB and ACAA2
   Evidence: PMID 1121274, 1679347, 3194209, 6378901, 8241273, 1550553

25. MAR03142, EC 1.3.8.7, 1.3.99.-
   decanoyl-CoA + FAD => (2E)-decenoyl-CoA + FADH2  (mitochondria)
   Genes: ACADM or ACAD9
   Evidence: PMID 13295225, 3597357

26. MAR03143, EC 4.2.1.17
   (2E)-decenoyl-CoA + H2O => (S)-hydroxydecanoyl-CoA  (mitochondria)
   Genes: HADHA and EHHADH and ECHS1
   Evidence: PMID 8012501, 8188243, 13295248

27. MAR03144, EC 1.1.1.35, 1.1.1.211
   (S)-hydroxydecanoyl-CoA + NAD+ => 3-oxodecanoyl-CoA + H+ + NADH  (mitochondria)
   Genes: HSD17B10 and HADHA and HADH
   Evidence: PMID 10231530, 10329704, 1550553, 1651711, 7150615, 8188243, 8687463, 9553139, 8687463

28. MAR03146, EC 2.3.1.16, 1.1.1.211
   3-oxodecanoyl-CoA + CoA => acetyl-CoA + octanoyl-CoA  (mitochondria)
   Genes: HADHA and HADHB and ACAA2
   Evidence: PMID 1121274, 1679347, 3194209, 6378901, 8241273, 1550553

29. MAR03149, EC 1.3.8.7, 1.3.99.-
   FAD + octanoyl-CoA => (2E)-octenoyl-CoA + FADH2  (mitochondria)
   Genes: ACADM or ACAD9
   Evidence: PMID 13295225, 3597357

30. MAR03150, EC 4.2.1.17
   (2E)-octenoyl-CoA + H2O => (S)-hydroxyoctanoyl-CoA  (mitochondria)
   Genes: HADHA and EHHADH and ECHS1
   Evidence: PMID 8012501, 8188243, 13295248

31. MAR03151, EC 1.1.1.35, 1.1.1.211
   (S)-hydroxyoctanoyl-CoA + NAD+ => 3-oxooctanoyl-CoA + H+ + NADH  (mitochondria)
   Genes: HSD17B10 and HADHA and HADH
   Evidence: PMID 10231530, 10329704, 1550553, 1651711, 7150615, 8188243, 8687463, 9553139, 8687463

32. MAR03153, EC 2.3.1.16, 1.1.1.211
   3-oxooctanoyl-CoA + CoA => acetyl-CoA + hexanoyl-CoA  (mitochondria)
   Genes: HADHA and HADHB and ACAA2
   Evidence: PMID 1121274, 1679347, 3194209, 6378901, 8241273, 1550553

33. MAR03156, EC 1.3.8.5
   FAD + hexanoyl-CoA => (2E)-hexenoyl-CoA + FADH2  (mitochondria)
   Genes: ACADSB
   Evidence: PMID 13295225, 3597357

34. MAR03157, EC 4.2.1.17
   (2E)-hexenoyl-CoA + H2O => (S)-hydroxyhexanoyl-CoA  (mitochondria)
   Genes: HADHA and EHHADH and ECHS1
   Evidence: PMID 8012501, 8188243, 13295248

35. MAR03158, EC 1.1.1.35, 1.1.1.211
   (S)-hydroxyhexanoyl-CoA + NAD+ => 3-oxohexanoyl-CoA + H+ + NADH  (mitochondria)
   Genes: HSD17B10 and HADHA and HADH
   Evidence: PMID 10231530, 10329704, 1550553, 1651711, 7150615, 8188243, 8687463, 9553139, 8687463

36. MAR03160, EC 2.3.1.16, 1.1.1.211
   3-oxohexanoyl-CoA + CoA => acetyl-CoA + butyryl-CoA  (mitochondria)
   Genes: HADHA and HADHB and ACAA2
   Evidence: PMID 10806397, 1121274, 1679347, 1735445, 1979337, 2048733, 3194209, 6378901, 8241273, 1550553

37. MAR03398, EC 4.2.1.17, 1.1.1.35, 1.1.1.211, 1.3.8.7, 1.3.8.8, 1.3.8.9, 2.3.1.16
   (9E)-tetradecenoyl-CoA + 6 CoA + 5 FAD + 6 H2O + 6 NAD+ => 7 acetyl-CoA + 5 FADH2 + 6 H+ + 6 NADH  (mitochondria)
   Genes: ACAA1 or HSD17B10 or ACADVL or HADHA or ACADL or ACADM or ECHS1 or HADHB or HADH or ACAA2 or ACAD9

38. MAR03406, EC 4.2.1.17, 1.1.1.35, 1.1.1.211, 1.3.8.7, 1.3.8.8, 1.3.8.9, 2.3.1.16
   (13Z)-octadecenoyl-CoA + 8 CoA + 7 FAD + 8 H2O + 8 NAD+ => 9 acetyl-CoA + 7 FADH2 + 8 H+ + 8 NADH  (mitochondria)
   Genes: ACAA1 or HSD17B10 or ACADVL or HADHA or ACADL or ACADM or ECHS1 or HADHB or HADH or ACAA2 or ACAD9

39. MAR03407, EC 4.2.1.17, 1.1.1.35, 1.1.1.211, 1.3.8.7, 1.3.8.8, 1.3.8.9, 2.3.1.16
   (9E)-octadecenoyl-CoA + 8 CoA + 7 FAD + 8 H2O + 8 NAD+ => 9 acetyl-CoA + 7 FADH2 + 8 H+ + 8 NADH  (mitochondria)
   Genes: ACAA1 or HSD17B10 or ACADVL or HADHA or ACADL or ACADM or ECHS1 or HADHB or HADH or ACAA2 or ACAD9

40. MAR03408, EC 4.2.1.17, 1.1.1.35, 1.1.1.211, 1.3.8.7, 1.3.8.8, 1.3.8.9, 2.3.1.16
   (7Z)-octadecenoyl-CoA + 8 CoA + 7 FAD + 8 H2O + 8 NAD+ => 9 acetyl-CoA + 7 FADH2 + 8 H+ + 8 NADH  (mitochondria)
   Genes: ACAA1 or HSD17B10 or ACADVL or HADHA or ACADL or ACADM or ECHS1 or HADHB or HADH or ACAA2 or ACAD9

41. MAR03409, EC 4.2.1.17, 1.1.1.35, 1.1.1.211, 1.3.8.7, 1.3.8.8, 1.3.8.9, 2.3.1.16
   (6Z,9Z)-octadecadienoyl-CoA + 8 CoA + 6 FAD + 8 H2O + 8 NAD+ => 9 acetyl-CoA + 6 FADH2 + 8 H+ + 8 NADH  (mitochondria)
   Genes: ACAA1 or HSD17B10 or ACADVL or HADHA or ACADL or ACADM or ECHS1 or HADHB or HADH or ACAA2 or ACAD9 Closed in the default model.

42. MAR03411, EC 4.2.1.17, 1.1.1.35, 1.1.1.211, 1.3.8.7, 1.3.8.8, 1.3.8.9, 2.3.1.16
   9-eicosenoyl-CoA + 9 CoA + 8 FAD + 9 H2O + 9 NAD+ => 10 acetyl-CoA + 8 FADH2 + 9 H+ + 9 NADH  (mitochondria)
   Genes: ACAA1 or HSD17B10 or ACADVL or HADHA or ACADL or ACADM or ECHS1 or HADHB or HADH or ACAA2 or ACAD9

43. MAR03413, EC 4.2.1.17, 1.1.1.35, 1.1.1.211, 1.3.8.7, 1.3.8.8, 1.3.8.9, 2.3.1.16
   (8Z,11Z)-eicosadienoyl-CoA + 9 CoA + 7 FAD + 9 H2O + 9 NAD+ => 10 acetyl-CoA + 7 FADH2 + 9 H+ + 9 NADH  (mitochondria)
   Genes: ACAA1 or HSD17B10 or ACADVL or HADHA or ACADL or ACADM or ECHS1 or HADHB or HADH or ACAA2 or ACAD9

44. MAR03414, EC 4.2.1.17, 1.1.1.35, 1.1.1.211, 1.3.8.7, 1.3.8.8, 1.3.8.9, 2.3.1.16
   (5Z,8Z,11Z)-eicosatrienoyl-CoA + 9 CoA + 6 FAD + 9 H2O + 9 NAD+ => 10 acetyl-CoA + 6 FADH2 + 9 H+ + 9 NADH  (mitochondria)
   Genes: ACAA1 or HSD17B10 or ACADVL or HADHA or ACADL or ACADM or ECHS1 or HADHB or HADH or ACAA2 or ACAD9

45. MAR03416, EC 4.2.1.17, 1.1.1.35, 1.1.1.211, 1.3.8.7, 1.3.8.8, 1.3.8.9, 2.3.1.16
   (11Z)-docosenoyl-CoA + 10 CoA + 9 FAD + 10 H2O + 10 NAD+ => 11 acetyl-CoA + 9 FADH2 + 10 H+ + 10 NADH  (mitochondria)
   Genes: ACAA1 or HSD17B10 or ACADVL or HADHA or ACADL or ACADM or ECHS1 or HADHB or HADH or ACAA2 or ACAD9

46. MAR03421, EC 4.2.1.17, 1.1.1.35, 1.1.1.211, 1.3.8.7, 1.3.8.8, 1.3.8.9, 2.3.1.16
   (7Z,10Z,13Z,16Z)-docosatetraenoyl-CoA + 10 CoA + 6 FAD + 10 H2O + 10 NAD+ => 11 acetyl-CoA + 6 FADH2 + 10 H+ + 10 NADH  (mitochondria)
   Genes: ACAA1 or HSD17B10 or ACADVL or HADHA or ACADL or ACADM or ECHS1 or HADHB or HADH or ACAA2 or ACAD9 Closed in the default model.

47. MAR03422, EC 4.2.1.17, 1.1.1.35, 1.1.1.211, 1.3.8.7, 1.3.8.8, 1.3.8.9, 2.3.1.16
   (4Z,7Z,10Z,13Z,16Z)-docosapentaenoyl-CoA + 10 CoA + 5 FAD + 10 H2O + 10 NAD+ => 11 acetyl-CoA + 5 FADH2 + 10 H+ + 10 NADH  (mitochondria)
   Genes: ACAA1 or HSD17B10 or ACADVL or HADHA or ACADL or ACADM or ECHS1 or HADHB or HADH or ACAA2 or ACAD9 Closed in the default model.

48. MAR03423, EC 4.2.1.17, 1.1.1.35, 1.1.1.211, 1.3.8.7, 1.3.8.8, 1.3.8.9, 2.3.1.16
   (11Z,14Z)-eicosadienoyl-CoA + 9 CoA + 7 FAD + 9 H2O + 9 NAD+ => 10 acetyl-CoA + 7 FADH2 + 9 H+ + 9 NADH  (mitochondria)
   Genes: ACAA1 or HSD17B10 or ACADVL or HADHA or ACADL or ACADM or ECHS1 or HADHB or HADH or ACAA2 or ACAD9

49. MAR03424, EC 4.2.1.17, 1.1.1.35, 1.1.1.211, 1.3.8.7, 1.3.8.8, 1.3.8.9, 2.3.1.16
   (13Z,16Z)-docosadienoyl-CoA + 10 CoA + 8 FAD + 10 H2O + 10 NAD+ => 11 acetyl-CoA + 8 FADH2 + 10 H+ + 10 NADH  (mitochondria)
   Genes: ACAA1 or HSD17B10 or ACADVL or HADHA or ACADL or ACADM or ECHS1 or HADHB or HADH or ACAA2 or ACAD9

50. MAR03425, EC 4.2.1.17, 1.1.1.35, 1.1.1.211, 1.3.8.7, 1.3.8.8, 1.3.8.9, 2.3.1.16
   10,13,16-docosatrienoyl-CoA + 10 CoA + 7 FAD + 10 H2O + 10 NAD+ => 11 acetyl-CoA + 7 FADH2 + 10 H+ + 10 NADH  (mitochondria)
   Genes: ACAA1 or HSD17B10 or ACADVL or HADHA or ACADL or ACADM or ECHS1 or HADHB or HADH or ACAA2 or ACAD9

51. MAR03426, EC 4.2.1.17, 1.1.1.35, 1.1.1.211, 1.3.8.7, 1.3.8.8, 1.3.8.9, 2.3.1.16
   8 CoA + 5 FAD + 8 H2O + linolenoyl-CoA + 8 NAD+ => 9 acetyl-CoA + 5 FADH2 + 8 H+ + 8 NADH  (mitochondria)
   Genes: ACAA1 or HSD17B10 or ACADVL or HADHA or ACADL or ACADM or ECHS1 or HADHB or HADH or ACAA2 or ACAD9 Closed in the default model.

52. MAR09719, EC 4.2.1.17, 1.1.1.35, 1.1.1.211, 1.3.8.7, 1.3.8.8, 1.3.8.9, 2.3.1.16
   (6Z,9Z,12Z,15Z)-octadecatetraenoyl-CoA + 8 CoA + 4 FAD + 8 H2O + 8 NAD+ => 9 acetyl-CoA + 4 FADH2 + 8 H+ + 8 NADH  (mitochondria)
   Genes: ACAA1 or HSD17B10 or ACADVL or HADHA or ACADL or ACADM or ECHS1 or HADHB or HADH or ACAA2 or ACAD9 Closed in the default model.

53. MAR03427, EC 4.2.1.17, 1.1.1.35, 1.1.1.211, 1.3.8.7, 1.3.8.8, 1.3.8.9, 2.3.1.16
   (8Z,11Z,14Z,17Z)-eicosatetraenoyl-CoA + 9 CoA + 5 FAD + 9 H2O + 9 NAD+ => 10 acetyl-CoA + 5 FADH2 + 9 H+ + 9 NADH  (mitochondria)
   Genes: ACAA1 or HSD17B10 or ACADVL or HADHA or ACADL or ACADM or ECHS1 or HADHB or HADH or ACAA2 or ACAD9 Closed in the default model.

54. MAR03428, EC 4.2.1.17, 1.1.1.35, 1.1.1.211, 1.3.8.7, 1.3.8.8, 1.3.8.9, 2.3.1.16
   (5Z,8Z,11Z,14Z,17Z)-eicosapentaenoyl-CoA + 9 CoA + 4 FAD + 9 H2O + 9 NAD+ => 10 acetyl-CoA + 4 FADH2 + 9 H+ + 9 NADH  (mitochondria)
   Genes: ACAA1 or HSD17B10 or ACADVL or HADHA or ACADL or ACADM or ECHS1 or HADHB or HADH or ACAA2 or ACAD9 Closed in the default model.

55. MAR03429, EC 4.2.1.17, 1.1.1.35, 1.1.1.211, 1.3.8.7, 1.3.8.8, 1.3.8.9, 2.3.1.16
   (7Z,10Z,13Z,16Z,19Z)-docosapentaenoyl-CoA + 10 CoA + 5 FAD + 10 H2O + 10 NAD+ => 11 acetyl-CoA + 5 FADH2 + 10 H+ + 10 NADH  (mitochondria)
   Genes: ACAA1 or HSD17B10 or ACADVL or HADHA or ACADL or ACADM or ECHS1 or HADHB or HADH or ACAA2 or ACAD9

56. MAR03430, EC 4.2.1.17, 1.1.1.35, 1.1.1.211, 1.3.8.7, 1.3.8.8, 1.3.8.9, 2.3.1.16
   (4Z,7Z,10Z,13Z,16Z,19Z)-docosahexaenoyl-CoA + 10 CoA + 4 FAD + 10 H2O + 10 NAD+ => 11 acetyl-CoA + 4 FADH2 + 10 H+ + 10 NADH  (mitochondria)
   Genes: ACAA1 or HSD17B10 or ACADVL or HADHA or ACADL or ACADM or ECHS1 or HADHB or HADH or ACAA2 or ACAD9 Closed in the default model.

57. MAR03431, EC 4.2.1.17, 1.1.1.35, 1.1.1.211, 1.3.8.7, 1.3.8.8, 1.3.8.9, 2.3.1.16
   (11Z,14Z,17Z)-eicosatrienoyl-CoA + 9 CoA + 6 FAD + 9 H2O + 9 NAD+ => 10 acetyl-CoA + 6 FADH2 + 9 H+ + 9 NADH  (mitochondria)
   Genes: ACAA1 or HSD17B10 or ACADVL or HADHA or ACADL or ACADM or ECHS1 or HADHB or HADH or ACAA2 or ACAD9

58. MAR03432, EC 4.2.1.17, 1.1.1.35, 1.1.1.211, 1.3.8.7, 1.3.8.8, 1.3.8.9, 2.3.1.16
   13,16,19-docosatrienoyl-CoA + 10 CoA + 7 FAD + 10 H2O + 10 NAD+ => 11 acetyl-CoA + 7 FADH2 + 10 H+ + 10 NADH  (mitochondria)
   Genes: ACAA1 or HSD17B10 or ACADVL or HADHA or ACADL or ACADM or ECHS1 or HADHB or HADH or ACAA2 or ACAD9

59. MAR03433, EC 4.2.1.17, 1.1.1.35, 1.1.1.211, 1.3.8.7, 1.3.8.8, 1.3.8.9, 2.3.1.16
   10,13,16,19-docosatetraenoyl-CoA + 10 CoA + 6 FAD + 10 H2O + 10 NAD+ => 11 acetyl-CoA + 6 FADH2 + 10 H+ + 10 NADH  (mitochondria)
   Genes: ACAA1 or HSD17B10 or ACADVL or HADHA or ACADL or ACADM or ECHS1 or HADHB or HADH or ACAA2 or ACAD9

Genes: ACADVL, ACADL, ACADM, ACAD9, HADHA, EHHADH, ECHS1, HSD17B10, HADH, HADHB, ACAA2, ACADSB, ACAA1

Subsystem: Beta oxidation of even-chain fatty acids (mitochondrial)